bin15_SPAdes_re-assembly_contigs.fa_assembly.RAST.mdl (vicru93/Community-scale-metabolic-modelling-in-AD): Alternate Carbon Metabolism
Organism: an organism or community that the file does not name
6 reactions and 17 genes.
The model file names no subsystems; reactions are grouped by the subsystem or pathway that their identifiers have in BiGG, VMH, KEGG or MetaCyc, so a group may be only a fragment of its pathway.

1. Lactose galactohydrolase (rxn00816_c0), EC 3.2.1.108, 3.2.1.23
   H2O + LACT ⇌ D-Glucose + Galactose  (cytosol)
   Genes: bin15_SPAdes_re-assembly_contigs.fa_assembly.RAST.CDS.353_mRNA and bin15_SPAdes_re-assembly_contigs.fa_assembly.RAST.CDS.1188 and bin15_SPAdes_re-assembly_contigs.fa_assembly.RAST.CDS.309 and bin15_SPAdes_re-assembly_contigs.fa_assembly.RAST.CDS.573 and bin15_SPAdes_re-assembly_contigs.fa_assembly.RAST.CDS.573_mRNA and bin15_SPAdes_re-assembly_contigs.fa_assembly.RAST.CDS.309_mRNA and bin15_SPAdes_re-assembly_contigs.fa_assembly.RAST.CDS.1188_mRNA and bin15_SPAdes_re-assembly_contigs.fa_assembly.RAST.CDS.353

2. Maltodextrin glucosidase (maltotetraose) (rxn08933_c0)
   H2O + Maltotetraose ⇌ D-Glucose + Amylotriose  (cytosol)
   Genes: bin15_SPAdes_re-assembly_contigs.fa_assembly.RAST.CDS.2059_mRNA and bin15_SPAdes_re-assembly_contigs.fa_assembly.RAST.CDS.2059

3. D-glucose aldose-ketose-isomerase (rxn00223_c0), EC 5.3.1.5
   D-Glucose ⇌ D-Fructose  (cytosol)
   Genes: bin15_SPAdes_re-assembly_contigs.fa_assembly.RAST.CDS.448

4. Maltodextrin glucosidase (maltoheptaose) (rxn08936_c0)
   H2O + Maltoheptaose ⇌ D-Glucose + Maltohexaose  (cytosol)
   Genes: bin15_SPAdes_re-assembly_contigs.fa_assembly.RAST.CDS.2059_mRNA and bin15_SPAdes_re-assembly_contigs.fa_assembly.RAST.CDS.2059

5. D-mannose-6-phosphate aldose-ketose-isomerase (rxn00559_c0), EC 5.3.1.8
   D-mannose-6-phosphate ⇌ D-fructose-6-phosphate  (cytosol)
   Genes: bin15_SPAdes_re-assembly_contigs.fa_assembly.RAST.CDS.89_mRNA and bin15_SPAdes_re-assembly_contigs.fa_assembly.RAST.CDS.89

6. Glycerone phosphate phosphohydrolase (alkaline optimum) (rxn00743_c0), EC 3.1.3.1, 3.1.3.2
   H2O + Glycerone-phosphate → Phosphate + Glycerone  (cytosol)
   Genes: bin15_SPAdes_re-assembly_contigs.fa_assembly.RAST.CDS.700_mRNA and bin15_SPAdes_re-assembly_contigs.fa_assembly.RAST.CDS.426_mRNA and bin15_SPAdes_re-assembly_contigs.fa_assembly.RAST.CDS.426 and bin15_SPAdes_re-assembly_contigs.fa_assembly.RAST.CDS.700

Genes: bin15_SPAdes_re-assembly_contigs.fa_assembly.RAST.CDS.353_mRNA, bin15_SPAdes_re-assembly_contigs.fa_assembly.RAST.CDS.1188, bin15_SPAdes_re-assembly_contigs.fa_assembly.RAST.CDS.309, bin15_SPAdes_re-assembly_contigs.fa_assembly.RAST.CDS.573, bin15_SPAdes_re-assembly_contigs.fa_assembly.RAST.CDS.573_mRNA, bin15_SPAdes_re-assembly_contigs.fa_assembly.RAST.CDS.309_mRNA, bin15_SPAdes_re-assembly_contigs.fa_assembly.RAST.CDS.1188_mRNA, bin15_SPAdes_re-assembly_contigs.fa_assembly.RAST.CDS.353, bin15_SPAdes_re-assembly_contigs.fa_assembly.RAST.CDS.2059_mRNA, bin15_SPAdes_re-assembly_contigs.fa_assembly.RAST.CDS.2059, bin15_SPAdes_re-assembly_contigs.fa_assembly.RAST.CDS.448, bin15_SPAdes_re-assembly_contigs.fa_assembly.RAST.CDS.89_mRNA, bin15_SPAdes_re-assembly_contigs.fa_assembly.RAST.CDS.89, bin15_SPAdes_re-assembly_contigs.fa_assembly.RAST.CDS.700_mRNA, bin15_SPAdes_re-assembly_contigs.fa_assembly.RAST.CDS.426_mRNA, bin15_SPAdes_re-assembly_contigs.fa_assembly.RAST.CDS.426, bin15_SPAdes_re-assembly_contigs.fa_assembly.RAST.CDS.700